One subsystem of AGORA 1.03 Lysinibacillus fusiformis ZB2, a genome-scale metabolic model of Lysinibacillus fusiformis ZB2: 30 reactions and 27 genes.

- chorismate + L-glutamine => 4-amino-4-deoxychorismate + L-glutamate(1-) in the cytosol. 4-amino-4-deoxychorismate synthase (EC 2.6.1.85), encoded by 1231627.3.peg.3456 or 1231627.3.peg.3457.
- 4-amino-4-deoxychorismate => 4-Aminobenzoate + H+ + pyruvate in the cytosol. 4-aminobenzoate synthase (EC 4.1.3.38), encoded by 1231627.3.peg.3456 or 1231627.3.peg.3457.
- 2-Amino-4-hydroxy-6-hydroxymethyl-7,8-dihydropteridine + 4-Aminobenzoate => Dihydropteroate + H2O in the cytosol. dihydropteroate synthase, encoded by g.25748.CDS.3061.
- ATP + Dihydropteroate + L-glutamate(1-) => ADP + 7,8-Dihydrofolate + H+ + phosphate in the cytosol. dihydrofolate synthase (EC 6.3.2.12, 6.3.2.17), encoded by 1231627.3.peg.3570 or 1231627.3.peg.3571.
- 7,8-Dihydrofolate + NADP+ <=> Folate + NADPH in the cytosol. dihydrofolate reductase, encoded by g.25748.CDS.446 or g.25748.CDS.968.
- 7,8-Dihydrofolate + H+ + NADPH <=> NADP+ + 5,6,7,8-Tetrahydrofolate in the cytosol. Dihydrofolate Reductase (EC 1.5.1.3), encoded by 1231627.3.peg.1938 or 1231627.3.peg.491.
- ATP + 4 L-glutamate(1-) + 5,6,7,8-Tetrahydrofolate => pentaglutamyl folate (THF) + ADP + 3 H2O + H+ + phosphate in the cytosol. Folylpolyglutamate Synthetase, encoded by 1231627.3.peg.3570 or 1231627.3.peg.3571.
- ATP + L-glutamate(1-) + 5,6,7,8-Tetrahydrofolate => ADP + H+ + phosphate + Tetrahydrofolyl-[Glu](2) in the cytosol. TetrahydrofolateL-glutamate gamma-ligase (ADP-forming) (EC 6.3.2.17), encoded by (g.25748.CDS.3226 or g.25748.CDS.3358) and (g.25748.CDS.3226 or g.25748.CDS.3358).
- ATP + Formate + 5,6,7,8-Tetrahydrofolate => 10-Formyltetrahydrofolate + ADP + phosphate in the cytosol. Formate-Tetrahydrofolate Ligase, encoded by g.25748.CDS.174.
- 10-Formyltetrahydrofolate + ATP + 4 L-glutamate(1-) => 10-formyltetrahydrofolate-[Glu](5) + ADP + 3 H2O + H+ + phosphate in the cytosol. Folylpolyglutamate Synthetase (10Fthf), encoded by (g.25748.CDS.3358 or g.25748.CDS.3226) and (g.25748.CDS.3226 or g.25748.CDS.3358).
- H2O + 5,10-Methenyltetrahydrofolate <=> 10-Formyltetrahydrofolate + H+ in the cytosol. Methenyltetrahydrofolate Cyclohydrolase (EC 1.5.1.15, 3.5.4.9), encoded by ((g.25748.CDS.174)) or ((g.25748.CDS.10) and (g.25748.CDS.10)).
- 5-Formiminotetrahydrofolate + L-glutamate(1-) <=> N-Formimidoyl-L-glutamate + H+ + 5,6,7,8-Tetrahydrofolate in the cytosol. Glutamate formiminotransferase (EC 2.1.2.5) @ Glutamate formyltransferase, encoded by g.25748.CDS.3413.
- Glycine + NAD+ + 5,6,7,8-Tetrahydrofolate => CO2 + 5,10-Methylenetetrahydrofolate + NADH + Ammonium in the cytosol. Glycine Cleavage System (EC 1.4.4.2, 1.8.1.4, 2.1.2.10), encoded by g.25748.CDS.4440.
- 5-Methyltetrahydrofolate + NADP+ <=> 2 H+ + 5,10-Methylenetetrahydrofolate + NADPH in the cytosol. methylenetetrahydrofolate reductase NADPH2, encoded by g.25748.CDS.4323.
- 5,10-Methylenetetrahydrofolate + NADP+ <=> 5,10-Methenyltetrahydrofolate + NADPH in the cytosol. Methylenetetrahydrofolate Dehydrogenase (NADP) (EC 1.5.1.5), encoded by (g.25748.CDS.10) and (g.25748.CDS.10).
- 5-formyltetrahydrofolate(2-) + H+ <=> H2O + 5,10-Methenyltetrahydrofolate in the cytosol. aminomethyltransferase, encoded by g.25748.CDS.4440.
- 5-Methyltetrahydrofolate + NAD+ <=> 2 H+ + 5,10-Methylenetetrahydrofolate + NADH in the cytosol. 5-Methyltetrahydrofolate:NAD+ Oxidoreductase / Ec:1.5.1.20, encoded by g.25748.CDS.4323.
- 4-Aminobenzoate + 6-hydroxymethyl-dihydropterin pyrophosphate => Dihydropteroate + Diphosphate in the cytosol. dihydropteroate synthase (EC 2.5.1.15), encoded by 1231627.3.peg.3459.
- 2-Amino-4-hydroxy-6-hydroxymethyl-7,8-dihydropteridine diphosphate + 4-Aminobenzoate => Dihydropteroate + Diphosphate in the cytosol. dihydropteroate synthase (EC 2.5.1.15), encoded by g.25748.CDS.3061.
- 7,8-dihydroneopterin 3-triphosphate(4-) + 3 H2O => Dihydroneopterin + 2 H+ + 3 phosphate in the cytosol. alkaline phosphatase (Dihydroneopterin) (EC 3.1.3.1), encoded by g.25748.CDS.3131.
- Dihydroneopterin => 2-Amino-4-hydroxy-6-hydroxymethyl-7,8-dihydropteridine + glycolaldehyde in the cytosol. dihydroneopterin aldolase, encoded by g.25748.CDS.3802.
- 2-Amino-4-hydroxy-6-hydroxymethyl-7,8-dihydropteridine + ATP => 2-Amino-4-hydroxy-6-hydroxymethyl-7,8-dihydropteridine diphosphate + AMP + H+ in the cytosol. 2-amino-4-hydroxy-6-hydroxymethyldihydropteridine diphosphokinase, encoded by g.25748.CDS.3103.
- Dihydroneopterin => 6-hydroxymethyl dihydropterin + glycolaldehyde in the cytosol. dihydroneopterin aldolase, encoded by 1231627.3.peg.3460.
- 6-hydroxymethyl dihydropterin + ATP => 6-hydroxymethyl-dihydropterin pyrophosphate + AMP + H+ in the cytosol. 6-hydroxymethyl-dihydropterin pyrophosphokinase (EC 2.7.6.3), encoded by 1231627.3.peg.3461.
- meso-2,6-Diaminoheptanedioate + H2O + NADP+ <=> H+ + L-2-Amino-6-oxopimelate + NADPH + Ammonium in the cytosol. Meso-diaminopimelate D-dehydrogenase, encoded by g.25748.CDS.2577.
- 5-formyltetrahydrofolate(2-) + ATP => ADP + 5,10-Methenyltetrahydrofolate + phosphate in the cytosol. 5-Formethyltetrahydrofolate Cyclo-Ligase (EC 6.3.3.2), encoded by g.25748.CDS.107.
- GTP + H2O => Formamidopyrimidine nucleoside triphosphate in the cytosol. GTP 7, 8-8, 9-Dihydrolase (EC 3.5.4.16), encoded by ((g.25748.CDS.1636)) or ((g.25748.CDS.718 or g.25748.CDS.4224)).
- Formamidopyrimidine nucleoside triphosphate + H2O => 2,5-Diaminopyrimidine nucleoside triphosphate + Formate + H+ in the cytosol. Formamidopyrimidine Nucleoside Triphosphate 7, 8-8, 9-Dihydrolase (EC 3.5.4.16), encoded by ((g.25748.CDS.1636)) or ((g.25748.CDS.4224 or g.25748.CDS.718)).
- 2,5-Diaminopyrimidine nucleoside triphosphate => 2,5-Diamino-6-(5-triphosphoryl-3,4-trihydroxy-2-oxopentyl)- amino-4-oxopyrimidine in the cytosol. GTP 7, 8-8, 9-Dihydrolase (EC 3.5.4.16), encoded by ((g.25748.CDS.1636)) or ((g.25748.CDS.718 or g.25748.CDS.4224)).
- 7,8-dihydroneopterin 3-triphosphate(4-) + H2O => 2,5-Diamino-6-(5-triphosphoryl-3,4-trihydroxy-2-oxopentyl)- amino-4-oxopyrimidine in the cytosol. 2-Amino-4-Hydroxy-6- (Erythro-1, 2, 3-Trihydroxypropyl) Dihydropteridine Triphosphate 7, 8-8, 9-Dihydrolase (EC 3.5.4.16), encoded by ((g.25748.CDS.1636)) or ((g.25748.CDS.4224 or g.25748.CDS.718)).

Genes: 1231627.3.peg.3456, 1231627.3.peg.3457, g.25748.CDS.3131, g.25748.CDS.2577, g.25748.CDS.446, g.25748.CDS.968, 1231627.3.peg.1938, 1231627.3.peg.491, 1231627.3.peg.3570, 1231627.3.peg.3571, g.25748.CDS.3802, 1231627.3.peg.3460, g.25748.CDS.3061, 1231627.3.peg.3459, g.25748.CDS.4440, g.25748.CDS.3358, g.25748.CDS.3226, g.25748.CDS.107, g.25748.CDS.174, g.25748.CDS.3413, g.25748.CDS.3103, 1231627.3.peg.3461, g.25748.CDS.4323, g.25748.CDS.10, g.25748.CDS.1636, g.25748.CDS.718, g.25748.CDS.4224

Subsystem: Folate metabolism